Alanine and Aspartate Metabolism in an organism or community that the file does not name
Subsystem of LF_bin_16_pep (JianfengLiu1/Biohydrogen_GEMs_iMeta), a genome-scale metabolic model of an organism or community that the file does not name. It holds 3 reactions and 5 genes.
The model file names no subsystems; reactions are grouped by the subsystem or pathway that their identifiers have in BiGG, VMH, KEGG or MetaCyc, so a group may be only a fragment of its pathway.

- L-Alanine <-> D-Alanine in the cytosol. Alanine racemase (EC 5.1.1.1), encoded by LF_bin_16_GM000556 or LF_bin_16_GM001342.
- 2-Oxoglutarate + L-Alanine <-> L-Glutamate + Pyruvate in the cytosol. L-alanine transaminase (EC 2.6.1.2), encoded by LF_bin_16_GM000858.
- 2-Oxoglutarate + L-Aspartate <-> L-Glutamate + Oxaloacetate in the cytosol. Aspartate transaminase (EC 2.6.1.1), encoded by LF_bin_16_GM001392 or LF_bin_16_GM001601.